Glycosaminoglycan degradation in Cronobacter sakazakii ES15
Subsystem of Path2Models BMID000000142503, a genome-scale metabolic model of Cronobacter sakazakii ES15. It holds 2 reactions and 1 gene.
The model assigns no subsystems; reactions are grouped by the KEGG pathway of their KEGG reaction, so a group may be only a fragment of its pathway. Arrows are two-way because the pipeline did not curate directions.

1. R07809_c, EC 3.2.1.52
   H2O + MNXM9280 <-> N-acetyl-D-galactosamine + MNXM9325  (intracellular)
   Genes: ES15_2737
   KEGG R07809

2. R07810_c, EC 3.2.1.52
   H2O + MNXM7904 <-> N-acetyl-D-galactosamine + MNXM9325  (intracellular)
   Genes: ES15_2737
   KEGG R07810